Biosynthesis of cofactors - Synechococcus sp. JA-3-3Ab (part 1 of 2)
KEGG pathway cya01240
Organism: Synechococcus sp. JA-3-3Ab (Prokaryotes > Bacteria > Cyanobacteriota > Synechococcus)
Genes are placed on KEGG's reference pathway by orthology. The organism may not use every step.
Class: Pathway map

## Heme biosynthesis, plants and bacteria, glutamate => heme (module M00121, complete in this genome)
Step 1: L-Glutamate => L-Glutamyl-tRNA(Glu). tRNA(Glu) + L-Glutamate + ATP <=> L-Glutamyl-tRNA(Glu) + Diphosphate + AMP (R05578, EC 6.1.1.17). Catalysed by glutamyl-tRNA synthetase: gltX (CYA_2715).
Step 2: L-Glutamyl-tRNA(Glu) => (S)-4-Amino-5-oxopentanoate. L-Glutamyl-tRNA(Glu) + NADPH + H+ <=> (S)-4-Amino-5-oxopentanoate + tRNA(Glu) + NADP+ (R04109, EC 1.2.1.70). Catalysed by glutamyl-tRNA reductase: hemA (CYA_0543).
Step 3: (S)-4-Amino-5-oxopentanoate => 5-Aminolevulinate. 5-Aminolevulinate <=> (S)-4-Amino-5-oxopentanoate (R02272, EC 5.4.3.8). Catalysed by glutamate-1-semialdehyde 2,1-aminomutase: hemL (CYA_2386).
Step 4: 5-Aminolevulinate => Porphobilinogen. 2 5-Aminolevulinate <=> Porphobilinogen + 2 H2O (R00036, EC 4.2.1.24). Catalysed by porphobilinogen synthase: hemB (CYA_2762).
Step 5: Porphobilinogen => Hydroxymethylbilane. 4 Porphobilinogen + H2O <=> Hydroxymethylbilane + 4 Ammonia (R00084, EC 2.5.1.61). Catalysed by hydroxymethylbilane synthase: hemC (CYA_0243).
Step 6: Hydroxymethylbilane => Uroporphyrinogen III. Hydroxymethylbilane <=> Uroporphyrinogen III + H2O (R03165, EC 4.2.1.75). Catalysed by uroporphyrinogen III methyltransferase / synthase: cobA_hemD (CYA_0529).
Step 7: Uroporphyrinogen III => Coproporphyrinogen III. Uroporphyrinogen III <=> Coproporphyrinogen III + 4 CO2 (R03197, EC 4.1.1.37). Catalysed by uroporphyrinogen decarboxylase: hemE (CYA_0376).
Step 8: Coproporphyrinogen III => Protoporphyrinogen IX. Coproporphyrinogen III + Oxygen <=> Protoporphyrinogen IX + 2 CO2 + 2 H2O (R03220, EC 1.3.3.3). Catalysed by coproporphyrinogen III oxidase: hemF (CYA_0869).
Step 9: Protoporphyrinogen IX => Protoporphyrin. Protoporphyrinogen IX + 3 Oxygen <=> Protoporphyrin + 3 Hydrogen peroxide (R03222, EC 1.3.3.4). Catalysed by protoporphyrinogen/coproporphyrinogen III oxidase: hemG (CYA_1101).
Step 10: Protoporphyrin => Heme. Protoporphyrin + Fe2+ <=> Heme + 2 H+ (R00310, EC 4.98.1.1). Catalysed by protoporphyrin/coproporphyrin ferrochelatase: hemH (CYA_1034).

## Tocopherol/tocotorienol biosynthesis, homogentisate + phytyl/geranylgeranyl-PP => tocopherol/tocotorienol (module M00112, complete in this genome)
Step 1: Phytyl diphosphate + Homogentisate => 2-Methyl-6-phytylquinol. Phytyl diphosphate + Homogentisate <=> 2-Methyl-6-phytylquinol + Diphosphate + CO2 (R07500, EC 2.5.1.115). Catalysed by homogentisate phytyltransferase / homogentisate geranylgeranyltransferase: CYA_1788.
Step 2: 2-Methyl-6-phytylquinol => 2,3-Dimethyl-5-phytylquinol. 2-Methyl-6-phytylquinol + S-Adenosyl-L-methionine <=> 2,3-Dimethyl-5-phytylquinol + S-Adenosyl-L-homocysteine (R07501, EC 2.1.1.295). Catalysed by MPBQ/MSBQ methyltransferase: CYA_0166.
Step 3: 2,3-Dimethyl-5-phytylquinol <=> gamma-Tocopherol (R07502, EC 5.5.1.24). Catalysed by tocopherol cyclase: CYA_0654, CYA_0896.
Step 4: gamma-Tocopherol => alpha-Tocopherol. S-Adenosyl-L-methionine + gamma-Tocopherol <=> S-Adenosyl-L-homocysteine + alpha-Tocopherol (R07236, EC 2.1.1.95). Catalysed by tocopherol O-methyltransferase: CYA_2254.
Step 5: From the product of step 1: 2-Methyl-6-phytylquinol <=> delta-Tocopherol (R07503, EC 5.5.1.24). Catalysed by tocopherol cyclase: CYA_0654, CYA_0896.
Step 6: delta-Tocopherol => beta-Tocopherol. delta-Tocopherol + S-Adenosyl-L-methionine <=> beta-Tocopherol + S-Adenosyl-L-homocysteine (R07504, EC 2.1.1.95). Catalysed by tocopherol O-methyltransferase: CYA_2254.
Step 7: From the substrate of step 1: Geranylgeranyl diphosphate + Homogentisate => 6-Geranylgeranyl-2-methylbenzene-1,4-diol. Geranylgeranyl diphosphate + Homogentisate <=> Diphosphate + 6-Geranylgeranyl-2-methylbenzene-1,4-diol + CO2 (R10708, EC 2.5.1.116). Catalysed by homogentisate phytyltransferase / homogentisate geranylgeranyltransferase: CYA_1788.
Step 8: 6-Geranylgeranyl-2-methylbenzene-1,4-diol => 6-Geranylgeranyl-2,3-dimethylbenzene-1,4-diol. S-Adenosyl-L-methionine + 6-Geranylgeranyl-2-methylbenzene-1,4-diol <=> S-Adenosyl-L-homocysteine + 6-Geranylgeranyl-2,3-dimethylbenzene-1,4-diol (R10710, EC 2.1.1.295). Catalysed by MPBQ/MSBQ methyltransferase: CYA_0166.
Step 9: 6-Geranylgeranyl-2,3-dimethylbenzene-1,4-diol => gamma-Tocotrienol. gamma-Tocotrienol <=> 6-Geranylgeranyl-2,3-dimethylbenzene-1,4-diol (R10624, EC 5.5.1.24). Catalysed by tocopherol cyclase: CYA_0654, CYA_0896.
Step 10: gamma-Tocotrienol => alpha-Tocotrienol. S-Adenosyl-L-methionine + gamma-Tocotrienol <=> S-Adenosyl-L-homocysteine + alpha-Tocotrienol (R10491, EC 2.1.1.95). Catalysed by tocopherol O-methyltransferase: CYA_2254.
Step 11: From the product of step 7: 6-Geranylgeranyl-2-methylbenzene-1,4-diol => delta-Tocotrienol. delta-Tocotrienol <=> 6-Geranylgeranyl-2-methylbenzene-1,4-diol (R10623, EC 5.5.1.24). Catalysed by tocopherol cyclase: CYA_0654, CYA_0896.
Step 12: delta-Tocotrienol => beta-Tocotrienol. S-Adenosyl-L-methionine + delta-Tocotrienol <=> S-Adenosyl-L-homocysteine + beta-Tocotrienol (R10492, EC 2.1.1.95). Catalysed by tocopherol O-methyltransferase: CYA_2254.

## Pyrimidine ribonucleotide biosynthesis, UMP => UDP/UTP,CDP/CTP (module M00052, complete in this genome)
Step 1: UMP <=> UDP. ATP + UMP <=> ADP + UDP (R00158, EC 2.7.4.22). Catalysed by uridylate kinase: pyrH (CYA_2421).
Step 2: UDP <=> UTP. ATP + UDP <=> ADP + UTP (R00156, EC 2.7.4.6). Catalysed by nucleoside-diphosphate kinase: ndk (CYA_1063).
Step 3: UTP => CTP. ATP + UTP + Ammonia <=> ADP + Orthophosphate + CTP (R00571, EC 6.3.4.2). Catalysed by CTP synthase: pyrG (CYA_1479). Alternatively: ATP + UTP + L-Glutamine + H2O <=> ADP + Orthophosphate + CTP + L-Glutamate (R00573, EC 6.3.4.2). Catalysed by CTP synthase: pyrG.
Step 4: CTP <=> CDP. ATP + CDP <=> ADP + CTP (R00570, EC 2.7.4.6). Catalysed by nucleoside-diphosphate kinase: ndk.

## NAD biosynthesis, aspartate => quinolinate => NAD (module M00115, complete in this genome)
Step 1: L-Aspartate => Iminoaspartate. L-Aspartate + Oxygen <=> Iminoaspartate + Hydrogen peroxide (R00481, EC 1.4.3.16). Catalysed by L-aspartate oxidase: nadB (CYA_0948).
Step 2: Iminoaspartate => Quinolinate. Quinolinate + 2 H2O + Orthophosphate <=> Iminoaspartate + Glycerone phosphate (R04292, EC 2.5.1.72). Catalysed by quinolinate synthase: nadA (CYA_0946).
Step 3: Quinolinate => Nicotinate D-ribonucleotide. Nicotinate D-ribonucleotide + Diphosphate + CO2 <=> Quinolinate + 5-Phospho-alpha-D-ribose 1-diphosphate (R03348, EC 2.4.2.19). Catalysed by nicotinate-nucleotide pyrophosphorylase (carboxylating): nadC (CYA_0945).
Step 4: Nicotinate D-ribonucleotide => Deamino-NAD+. ATP + Nicotinate D-ribonucleotide <=> Diphosphate + Deamino-NAD+ (R03005, EC 2.7.7.18). Catalysed by nicotinate-nucleotide adenylyltransferase: nadD (CYA_0491).
Step 5: Deamino-NAD+ => NAD+. ATP + Deamino-NAD+ + L-Glutamine + H2O <=> AMP + Diphosphate + NAD+ + L-Glutamate (R00257, EC 6.3.5.1). Catalysed by NAD+ synthase (glutamine-hydrolysing): nadE (CYA_0206).

## Coenzyme A biosynthesis, pantothenate => CoA (module M00120, complete in this genome)
Step 1: Pantothenate => D-4'-Phosphopantothenate. ATP + Pantothenate <=> ADP + D-4'-Phosphopantothenate (R03018, EC 2.7.1.33). Catalysed by type III pantothenate kinase: CYA_0337.
Step 2: D-4'-Phosphopantothenate => (R)-4'-Phosphopantothenoyl-L-cysteine. CTP + D-4'-Phosphopantothenate + L-Cysteine <=> CMP + Diphosphate + (R)-4'-Phosphopantothenoyl-L-cysteine (R04231, EC 6.3.2.5). Catalysed by phosphopantothenoylcysteine decarboxylase / phosphopantothenate---cysteine ligase: coaBC (CYA_0161).
Step 3: (R)-4'-Phosphopantothenoyl-L-cysteine => Pantetheine 4'-phosphate. (R)-4'-Phosphopantothenoyl-L-cysteine <=> Pantetheine 4'-phosphate + CO2 (R03269, EC 4.1.1.36). Catalysed by phosphopantothenoylcysteine decarboxylase / phosphopantothenate---cysteine ligase: coaBC.
Step 4: Pantetheine 4'-phosphate => Dephospho-CoA. ATP + Pantetheine 4'-phosphate <=> Diphosphate + Dephospho-CoA (R03035, EC 2.7.7.3). Catalysed by pantetheine-phosphate adenylyltransferase: coaD (CYA_2681).
Step 5: Dephospho-CoA => CoA. ATP + Dephospho-CoA <=> ADP + CoA (R00130, EC 2.7.1.24). Catalysed by dephospho-CoA kinase: coaE (CYA_0565).

## Adenine ribonucleotide biosynthesis, IMP => ADP,ATP (module M00049, complete in this genome)
Step 1: IMP => N6-(1,2-Dicarboxyethyl)-AMP. GTP + IMP + L-Aspartate <=> GDP + Orthophosphate + N6-(1,2-Dicarboxyethyl)-AMP (R01135, EC 6.3.4.4). Catalysed by adenylosuccinate synthase: purA (CYA_2899).
Step 2: N6-(1,2-Dicarboxyethyl)-AMP => AMP. N6-(1,2-Dicarboxyethyl)-AMP <=> Fumarate + AMP (R01083, EC 4.3.2.2). Catalysed by adenylosuccinate lyase: purB (CYA_1729).
Step 3: AMP => ADP. ATP + AMP <=> 2 ADP (R00127, EC 2.7.4.3). Catalysed by adenylate kinase: adk (CYA_1159).
Step 4: ADP => ATP. ATP + NDP <=> ADP + Nucleoside triphosphate (R00331, EC 2.7.4.6). Catalysed by nucleoside-diphosphate kinase: ndk.

## Lipoic acid biosynthesis, plants and bacteria, octanoyl-ACP => dihydrolipoyl-E2/H (module M00881, complete in this genome)
Step 1: Octanoyl-[acp] => [Lipoyl-carrier protein E2]-N6-octanoyl-L-lysine. Octanoyl-[acp] + Lipoyl-carrier protein E2 <=> [Lipoyl-carrier protein E2]-N6-octanoyl-L-lysine + Acyl-carrier protein (R12427, EC 2.3.1.181). Catalysed by lipoyl(octanoyl) transferase: lipB (CYA_1727).
Step 2: [Lipoyl-carrier protein E2]-N6-octanoyl-L-lysine => Enzyme N6-(dihydrolipoyl)lysine. [Lipoyl-carrier protein E2]-N6-octanoyl-L-lysine + [Fe-S] cluster scaffold protein carrying a [4Fe-4S]2+ cluster + 2 S-Adenosyl-L-methionine + 2 Reduced [2Fe-2S] ferredoxin + 8 H+ <=> Enzyme N6-(dihydrolipoyl)lysine + [Fe-S] cluster scaffold protein + 2 Hydrogen sulfide + 4 Fe2+ + 2 L-Methionine + 2 5'-Deoxyadenosine + 2 Oxidized [2Fe-2S] ferredoxin (R12423, EC 2.8.1.8). Catalysed by lipoyl synthase: lipA-1 (CYA_0692), lipA-2 (CYA_0714), lipA-3 (CYA_2347).
Step 3: From the substrate of step 1: Octanoyl-[acp] => [Glycine cleavage system H]-N6-octanoyl-L-lysine. Octanoyl-[acp] + Glycine cleavage system H <=> [Glycine cleavage system H]-N6-octanoyl-L-lysine + Acyl-carrier protein (R12428, EC 2.3.1.181). Catalysed by lipoyl(octanoyl) transferase: lipB.
Step 4: [Glycine cleavage system H]-N6-octanoyl-L-lysine => Dihydrolipoylprotein. [Glycine cleavage system H]-N6-octanoyl-L-lysine + [Fe-S] cluster scaffold protein carrying a [4Fe-4S]2+ cluster + 2 S-Adenosyl-L-methionine + 2 Reduced [2Fe-2S] ferredoxin + 8 H+ <=> Dihydrolipoylprotein + [Fe-S] cluster scaffold protein + 2 Hydrogen sulfide + 4 Fe2+ + 2 L-Methionine + 2 5'-Deoxyadenosine + 2 Oxidized [2Fe-2S] ferredoxin (R12424, EC 2.8.1.8). Catalysed by lipoyl synthase: lipA-1, lipA-2, lipA-3.

## Cobalamin biosynthesis, anaerobic, uroporphyrinogen III => sirohydrochlorin => cobyrinate a,c-diamide (module M00924, partly present)
Step 1: Uroporphyrinogen III => Precorrin 2. 2 S-Adenosyl-L-methionine + Uroporphyrinogen III <=> 2 S-Adenosyl-L-homocysteine + Precorrin 2 (R03194, EC 2.1.1.107). Catalysed by uroporphyrin-III C-methyltransferase: cobA (CYA_0929); uroporphyrinogen III methyltransferase / synthase: cobA_hemD.
Step 2: Precorrin 2 => Sirohydrochlorin. Reaction R03947. No gene is listed for this step.
Step 3: Sirohydrochlorin => Cobalt-sirohydrochlorin. Sirohydrochlorin + Cobalt ion <=> Cobalt-sirohydrochlorin + 2 H+ (R05807, EC 4.99.1.3). Catalysed by sirohydrochlorin cobaltochelatase: CYA_0930, cbiX (CYA_2373).
Step 4: Cobalt-sirohydrochlorin => Cobalt-factor III. Cobalt-sirohydrochlorin + S-Adenosyl-L-methionine <=> Cobalt-factor III + S-Adenosyl-L-homocysteine (R05808, EC 2.1.1.151). Catalysed by precorrin-2/cobalt-factor-2 C20-methyltransferase: cobI (CYA_0903).
Step 5: Cobalt-factor III => Cobalt-precorrin 4. S-Adenosyl-L-methionine + Cobalt-factor III + Reduced acceptor <=> S-Adenosyl-L-homocysteine + Cobalt-precorrin 4 + Acceptor (R11580, EC 2.1.1.272). Catalysed by cobalt-precorrin 5A hydrolase / cobalt-factor III methyltransferase / precorrin-3B C17-methyltransferase: cbiG_cobJ-1 (CYA_1591), cbiG_cobJ-2 (CYA_1847).
Step 6: Cobalt-precorrin 4 => Cobalt-precorrin 5A. Cobalt-precorrin 4 + S-Adenosyl-L-methionine <=> Cobalt-precorrin 5A + S-Adenosyl-L-homocysteine (R05810, EC 2.1.1.271). Catalysed by precorrin-4/cobalt-precorrin-4 C11-methyltransferase: cobM (CYA_1504).
Step 7: Cobalt-precorrin 5A => Cobalt-precorrin 5B. Cobalt-precorrin 5A + H2O <=> Cobalt-precorrin 5B + Acetaldehyde (R07772, EC 3.7.1.12). Catalysed by cobalt-precorrin 5A hydrolase / cobalt-factor III methyltransferase / precorrin-3B C17-methyltransferase: cbiG_cobJ-1, cbiG_cobJ-2.
Step 8: Cobalt-precorrin 5B => Cobalt-precorrin 6. Cobalt-precorrin 5B + S-Adenosyl-L-methionine <=> Cobalt-precorrin 6 + S-Adenosyl-L-homocysteine (R07773, EC 2.1.1.195). Catalysed by cobalt-precorrin-5B (C1)-methyltransferase: cbiD (CYA_0118).
Step 9: Cobalt-precorrin 6 => Cobalt-dihydro-precorrin 6. Cobalt-precorrin 6 + NADH + H+ <=> Cobalt-dihydro-precorrin 6 + NAD+ (R05812, EC 1.3.1.106). Catalysed by precorrin-6A/cobalt-precorrin-6A reductase: cobK (CYA_2390).
Step 10: Cobalt-dihydro-precorrin 6 => Cobalt-precorrin 7. Cobalt-dihydro-precorrin 6 + S-Adenosyl-L-methionine <=> Cobalt-precorrin 7 + S-Adenosyl-L-homocysteine + CO2 (R07774, EC 2.1.1.196). Catalysed by precorrin-6B C5,15-methyltransferase / cobalt-precorrin-6B C5,C15-methyltransferase: cbiE_cbiT (CYA_0463); cobalt-precorrin-6B (C15)-methyltransferase: cbiT (CYA_2746).
Step 11: Cobalt-precorrin 7 => Cobalt-precorrin 8. Cobalt-precorrin 7 + S-Adenosyl-L-methionine <=> Cobalt-precorrin 8 + S-Adenosyl-L-homocysteine (R07775, EC 2.1.1.289). Catalysed by precorrin-6B C5,15-methyltransferase / cobalt-precorrin-6B C5,C15-methyltransferase: cbiE_cbiT.
Step 12: Cobalt-precorrin 8 <=> Cobyrinate (R05814, EC 5.4.99.60). Catalysed by precorrin-8X/cobalt-precorrin-8 methylmutase: cobH-1 (CYA_0461), cobH-2 (CYA_1574).
Step 13: Cobyrinate => Cob(II)yrinate a,c diamide. Cobyrinate + 2 L-Glutamine + 2 ATP + 2 H2O <=> Cob(II)yrinate a,c diamide + 2 L-Glutamate + 2 ADP + 2 Orthophosphate (R05815, EC 6.3.5.11). Catalysed by cobyrinic acid a,c-diamide synthase: cobB (CYA_1189).

## Cobalamin biosynthesis, aerobic, uroporphyrinogen III => precorrin 2 => cobyrinate a,c-diamide (module M00925, partly present)
Step 1: Uroporphyrinogen III => Precorrin 2. Reaction R03194 (cobA, cobA_hemD), as in step 1 of module M00924.
Step 2: Precorrin 2 => Precorrin 3A. S-Adenosyl-L-methionine + Precorrin 2 <=> S-Adenosyl-L-homocysteine + Precorrin 3A + H+ (R03948, EC 2.1.1.130). Catalysed by precorrin-2/cobalt-factor-2 C20-methyltransferase: cobI.
Step 3: Precorrin 3A => Precorrin 3B. Reaction R05217. No gene is listed for this step.
Step 4: Precorrin 3B => Precorrin 4. S-Adenosyl-L-methionine + Precorrin 3B <=> S-Adenosyl-L-homocysteine + Precorrin 4 (R05180, EC 2.1.1.131). Catalysed by cobalt-precorrin 5A hydrolase / cobalt-factor III methyltransferase / precorrin-3B C17-methyltransferase: cbiG_cobJ-1, cbiG_cobJ-2.
Step 5: Precorrin 4 => Precorrin 5. S-Adenosyl-L-methionine + Precorrin 4 <=> S-Adenosyl-L-homocysteine + Precorrin 5 (R05181, EC 2.1.1.133). Catalysed by precorrin-4/cobalt-precorrin-4 C11-methyltransferase: cobM.
Step 6: Precorrin 5 => Precorrin 6X. Reaction R05219. No gene is listed for this step.
Step 7: Precorrin 6X => Precorrin 6Y. Precorrin 6Y + NADP+ <=> Precorrin 6X + NADPH + H+ (R05150, EC 1.3.1.54). Catalysed by precorrin-6A/cobalt-precorrin-6A reductase: cobK.
Step 8: Precorrin 6Y => Precorrin 8X. 2 S-Adenosyl-L-methionine + Precorrin 6Y <=> 2 S-Adenosyl-L-homocysteine + Precorrin 8X + CO2 (R05149, EC 2.1.1.132). Catalysed by precorrin-6B C5,15-methyltransferase / cobalt-precorrin-6B C5,C15-methyltransferase: cbiE_cbiT.
Step 9: Precorrin 8X <=> Hydrogenobyrinate (R05177, EC 5.4.99.61). Catalysed by precorrin-8X/cobalt-precorrin-8 methylmutase: cobH-1, cobH-2.
Step 10: Hydrogenobyrinate => Hydrogenobyrinate a,c diamide. Hydrogenobyrinate + 2 L-Glutamine + 2 ATP + 2 H2O <=> Hydrogenobyrinate a,c diamide + 2 Orthophosphate + 2 L-Glutamate + 2 ADP (R05224, EC 6.3.5.9). Catalysed by cobyrinic acid a,c-diamide synthase: cobB.
Step 11: Hydrogenobyrinate a,c diamide => Cob(II)yrinate a,c diamide. Hydrogenobyrinate a,c diamide + Cobalt ion + ATP + H2O <=> Cob(II)yrinate a,c diamide + Orthophosphate + ADP + H+ (R05227, EC 6.6.1.2). Catalysed by cobaltochelatase CobN: CYA_0510, CYA_0724.

## Riboflavin biosynthesis, plants and bacteria, GTP => riboflavin/FMN/FAD (module M00125, partly present)
Step 1: GTP => 2,5-Diamino-6-(5-phospho-D-ribosylamino)pyrimidin-4(3H)-one. GTP + 4 H2O <=> Formate + 2,5-Diamino-6-(5-phospho-D-ribosylamino)pyrimidin-4(3H)-one + 2 Orthophosphate (R00425, EC 3.5.4.25). Catalysed by 3,4-dihydroxy 2-butanone 4-phosphate synthase / GTP cyclohydrolase II: ribAB (CYA_2473).
Step 2: 2,5-Diamino-6-(5-phospho-D-ribosylamino)pyrimidin-4(3H)-one => 5-Amino-6-(5'-phosphoribosylamino)uracil. 2,5-Diamino-6-(5-phospho-D-ribosylamino)pyrimidin-4(3H)-one + H2O <=> 5-Amino-6-(5'-phosphoribosylamino)uracil + Ammonia (R03459, EC 3.5.4.26). Catalysed by diaminohydroxyphosphoribosylaminopyrimidine deaminase / 5-amino-6-(5-phosphoribosylamino)uracil reductase: ribD (CYA_0386).
Step 3: 5-Amino-6-(5'-phosphoribosylamino)uracil => 5-Amino-6-(5'-phospho-D-ribitylamino)uracil. 5-Amino-6-(5'-phospho-D-ribitylamino)uracil + NADP+ <=> 5-Amino-6-(5'-phosphoribosylamino)uracil + NADPH + H+ (R03458, EC 1.1.1.193). Catalysed by diaminohydroxyphosphoribosylaminopyrimidine deaminase / 5-amino-6-(5-phosphoribosylamino)uracil reductase: ribD.
Step 4: 5-Amino-6-(5'-phospho-D-ribitylamino)uracil => 5-Amino-6-(1-D-ribitylamino)uracil. Reaction R07280. No gene is listed for this step.
Step 5: New starting compound: D-Ribulose 5-phosphate => L-3,4-Dihydroxybutan-2-one 4-phosphate. D-Ribulose 5-phosphate <=> L-3,4-Dihydroxybutan-2-one 4-phosphate + Formate (R07281, EC 4.1.99.12). Catalysed by 3,4-dihydroxy 2-butanone 4-phosphate synthase / GTP cyclohydrolase II: ribAB.
Step 6: 5-Amino-6-(1-D-ribitylamino)uracil + L-3,4-Dihydroxybutan-2-one 4-phosphate => 6,7-Dimethyl-8-(D-ribityl)lumazine. 5-Amino-6-(1-D-ribitylamino)uracil + L-3,4-Dihydroxybutan-2-one 4-phosphate <=> 6,7-Dimethyl-8-(D-ribityl)lumazine + 2 H2O + Orthophosphate (R04457, EC 2.5.1.78). Catalysed by 6,7-dimethyl-8-ribityllumazine synthase: ribH (CYA_1078).
Step 7: 6,7-Dimethyl-8-(D-ribityl)lumazine => Riboflavin. 2 6,7-Dimethyl-8-(D-ribityl)lumazine <=> Riboflavin + 5-Amino-6-(1-D-ribitylamino)uracil (R00066, EC 2.5.1.9). Catalysed by riboflavin synthase: ribE (CYA_2645).
Step 8: Riboflavin => FMN. ATP + Riboflavin <=> ADP + FMN (R00549, EC 2.7.1.26). Catalysed by riboflavin kinase / FMN adenylyltransferase: ribF (CYA_2407).
Step 9: FMN => FAD. ATP + FMN <=> Diphosphate + FAD (R00161, EC 2.7.7.2). Catalysed by riboflavin kinase / FMN adenylyltransferase: ribF.

## Cobalamin biosynthesis, cobyrinate a,c-diamide => cobalamin (module M00122, partly present)
Step 1: Cob(II)yrinate a,c diamide => Adenosyl cobyrinate a,c diamide. 2 ATP + 2 Cob(II)yrinate a,c diamide + [Reduced NADPH---hemoprotein reductase] <=> 2 Triphosphate + 2 Adenosyl cobyrinate a,c diamide + [Oxidized NADPH---hemoprotein reductase] (R12184, EC 2.5.1.17). Catalysed by cob(I)alamin adenosyltransferase: CYA_1473; cob(I)alamin adenosyltransferase: cobO-1 (CYA_1188), cobO-2 (CYA_1205).
Step 2: Adenosyl cobyrinate a,c diamide => Adenosyl cobyrinate hexaamide. Adenosyl cobyrinate a,c diamide + 4 L-Glutamine + 4 ATP + 4 H2O <=> Adenosyl cobyrinate hexaamide + 4 L-Glutamate + 4 Orthophosphate + 4 ADP (R05225, EC 6.3.5.10). Catalysed by adenosylcobyric acid synthase: cobQ (CYA_2678).
Step 3: Adenosyl cobyrinate hexaamide => Adenosyl cobinamide. ATP + Adenosyl cobyrinate hexaamide + (R)-1-Aminopropan-2-ol <=> ADP + Orthophosphate + Adenosyl cobinamide (R07302, EC 6.3.1.10). Catalysed by adenosylcobinamide-phosphate synthase: cobD-1 (CYA_0424).
Step 4: Adenosyl cobinamide => Adenosyl cobinamide phosphate. Adenosyl cobinamide + ATP <=> Adenosyl cobinamide phosphate + ADP (R05221, EC 2.7.1.156). Catalysed by adenosylcobinamide kinase / adenosylcobinamide-phosphate guanylyltransferase: CYA_2240. Alternatively: Adenosyl cobinamide + GTP <=> Adenosyl cobinamide phosphate + GDP (R06558, EC 2.7.1.156). Catalysed by adenosylcobinamide kinase / adenosylcobinamide-phosphate guanylyltransferase: CYA_2240.
Alternative to steps 3-4: Adenosyl cobyrinate hexaamide => Adenosyl cobinamide phosphate. Adenosyl cobyrinate hexaamide + D-1-Aminopropan-2-ol O-phosphate + ATP <=> Adenosyl cobinamide phosphate + ADP + Orthophosphate (R06529, EC 6.3.1.10). Catalysed by adenosylcobinamide-phosphate synthase: cobD-1.
Step 5: Adenosyl cobinamide phosphate => Adenosine-GDP-cobinamide. Adenosyl cobinamide phosphate + GTP <=> Adenosine-GDP-cobinamide + Diphosphate (R05222, EC 2.7.7.62). Catalysed by adenosylcobinamide kinase / adenosylcobinamide-phosphate guanylyltransferase: CYA_2240.
Step 6: New starting compound: Dimethylbenzimidazole => N1-(5-Phospho-alpha-D-ribosyl)-5,6-dimethylbenzimidazole. Reaction R04148. No gene is listed for this step.
Step 7: N1-(5-Phospho-alpha-D-ribosyl)-5,6-dimethylbenzimidazole => alpha-Ribazole. Reaction R04594. No gene is listed for this step.
Step 8: Adenosine-GDP-cobinamide + alpha-Ribazole => Cobamide coenzyme. Cobamide coenzyme + GMP <=> Adenosine-GDP-cobinamide + alpha-Ribazole (R05223, EC 2.7.8.26). Catalysed by adenosylcobinamide-GDP ribazoletransferase: cobS (CYA_2408).

## Pimeloyl-ACP biosynthesis, BioC-BioH pathway, malonyl-ACP => pimeloyl-ACP (module M00572, partly present)
Step 1: Malonyl-[acyl-carrier protein] => Malonyl-[acp] methyl ester. Reaction R09543. No gene is listed for this step.
Step 2: Malonyl-[acp] methyl ester => 3-Ketoglutaryl-[acp] methyl ester. Malonyl-[acp] methyl ester + Malonyl-[acyl-carrier protein] <=> 3-Ketoglutaryl-[acp] methyl ester + CO2 + Acyl-carrier protein (R10115, EC 2.3.1.179). Catalysed by 3-oxoacyl-[acyl-carrier-protein] synthase II: fabF (CYA_2873).
Step 3: 3-Ketoglutaryl-[acp] methyl ester => 3-Hydroxyglutaryl-[acp] methyl ester. 3-Ketoglutaryl-[acp] methyl ester + NADPH + H+ <=> 3-Hydroxyglutaryl-[acp] methyl ester + NADP+ (R10116, EC 1.1.1.100). Catalysed by 3-oxoacyl-[acyl-carrier protein] reductase: fabG (CYA_2483).
